De Novo Triacylglycerol Biosynthesis TG(10:0/a-17:0/13:0) (SMP0139612)

Organism: Mus musculus
Category: Metabolite Pathway / Metabolic

Summary:
A triglyceride (TG, triacylglycerol, TAG, or triacylglyceride) is an ester derived from glycerol and three fatty acids. Triglycerides are the main constituents of body fat in humans and other animals, as well as vegetable fat. They are also present in the blood to enable the bidirectional transference of adipose fat and blood glucose from the liver, and are a major component of human skin oils. (Wikipedia) De novo biosynthesis of triglycerides is also known as the phosphatidic acid pathway, and it is mainly associated with the liver and adipose tissue. All membrane-localized enzymes are coloured dark green in the image. First, dihydroxyacetone phosphate (or glycerone phosphate) from glycolysis is used by the cytosolic enzyme glycerol-3-phosphate dehydrogenase [NAD(+)] to synthesize sn-glycerol 3-phosphate. Second, the mitochondrial outer membrane enzyme glycerol-3-phosphate acyltransferase esterifies an acyl-group to the sn-1 position of sn-glycerol 3-phosphate to form 1-acyl-sn-glycerol 3-phosphate (lysophosphatidic acid or LPA). The next three steps are localized to the endoplasmic reticulum membrane. The enzyme 1-acyl-sn-glycerol-3-phosphate acyltransferase converts LPA into phosphatidic acid (1,2-diacyl-sn-glycerol 3-phosphate) by esterifying an acyl-group to the sn-2 position of the glycerol backbone. Next, magnesium-dependent phosphatidate phosphatase catalyzes the conversion of phosphatidic acid into diacylglycerol. Last, the enzyme diacylglycerol O-acyltransferase synthesizes triacylglycerol from diacylglycerol and a fatty acyl-CoA.

Proteins:
Glycerol-3-phosphate dehydrogenase [NAD(+)], cytoplasmic (Gpd1, P13707); Glycerol-3-phosphate dehydrogenase [NAD(+)], cytoplasmic (Gpd1, Q5DTS5); Glycerol-3-phosphate acyltransferase; 1-acyl-sn-glycerol-3-phosphate acyltransferase

Genes in the diagram:
Gpam, Agpat1, Lpin1, Dgat1

Metabolites:
Anteisoheptadecanoyl-CoA; Coenzyme A; Decanoyl-CoA; DG(10:0/a-17:0/0:0); Dihydroxyacetone phosphate; Glycerol 3-phosphate; Hydrogen Ion; LysoPA(10:0/0:0); NAD; NADH; PA(10:0/a-17:0); Phosphate; TG(10:0/a-17:0/13:0); Tridecanoyl-CoA; Water

Reactions among these elements:
1. Dihydroxyacetone phosphate + NADH => Glycerol 3-phosphate + NAD; enzyme: Glycerol-3-phosphate dehydrogenase [NAD(+)], cytoplasmic (Gpd1)
2. Decanoyl-CoA + Glycerol 3-phosphate => Coenzyme A + LysoPA(10:0/0:0); enzyme: Glycerol-3-phosphate acyltransferase (Gpam), glycerol-3-phosphate acyltransferase
3. LysoPA(10:0/0:0) + Anteisoheptadecanoyl-CoA => Coenzyme A + PA(10:0/a-17:0); enzyme: 1-Acyl-sn-glycerol-3-phosphate acyltransferase (Agpat2)
4. PA(10:0/a-17:0) + Water => DG(10:0/a-17:0/0:0) + Phosphate; enzyme: Phosphatidate phosphatase (Lpin1)
5. DG(10:0/a-17:0/0:0) + Tridecanoyl-CoA => TG(10:0/a-17:0/13:0) + Coenzyme A; enzyme: Diacylglycerol O-acyltransferase

References:
PMID 3027100, PMID 3755721, PMID 3015943, PMID 1721057, PMID 16682971, PMID 16141072, PMID 9299423, PMID 14656967, PMID 15367102, PMID 11792863, PMID 11138012, PMID 9789033